A KEGG organism pathway
Organism: Thermostichus vulcanus (Prokaryotes > Bacteria > Cyanobacteriota > Thermostichus) (part 3 of 6)
Derived from the reference map by orthology, which does not show that the pathway is active here.

[Reaction sequence 39]
5) Cobalt-factor III <=> Cobalt-precorrin 4. S-Adenosyl-L-methionine + Cobalt-factor III + Reduced acceptor <=> S-Adenosyl-L-homocysteine + Cobalt-precorrin 4 + Acceptor (R11580, EC 2.1.1.272). Catalysed by cobalt-precorrin 5A hydrolase / cobalt-factor III methyltransferase / precorrin-3B C17-methyltransferase: cobJ (NIES2134_112480).
6) Cobalt-precorrin 4 <=> Cobalt-precorrin 5A. Cobalt-precorrin 4 + S-Adenosyl-L-methionine <=> Cobalt-precorrin 5A + S-Adenosyl-L-homocysteine (R05810, EC 2.1.1.271). Catalysed by precorrin-4/cobalt-precorrin-4 C11-methyltransferase: cobM (NIES2134_108260).
7) Cobalt-precorrin 5A <=> Cobalt-precorrin 5B. Cobalt-precorrin 5A + H2O <=> Cobalt-precorrin 5B + Acetaldehyde (R07772, EC 3.7.1.12). Catalysed by cobalt-precorrin 5A hydrolase / cobalt-factor III methyltransferase / precorrin-3B C17-methyltransferase: cobJ.
8) Cobalt-precorrin 5B <=> Cobalt-precorrin 6. Cobalt-precorrin 5B + S-Adenosyl-L-methionine <=> Cobalt-precorrin 6 + S-Adenosyl-L-homocysteine (R07773, EC 2.1.1.195). Catalysed by cobalt-precorrin-5B (C1)-methyltransferase: NIES2134_102620.
9) Cobalt-precorrin 6 <=> Cobalt-dihydro-precorrin 6. Cobalt-precorrin 6 + NADH + H+ <=> Cobalt-dihydro-precorrin 6 + NAD+ (R05812, EC 1.3.1.106). Catalysed by precorrin-6A/cobalt-precorrin-6A reductase: NIES2134_106850.
10) Cobalt-dihydro-precorrin 6 <=> Cobalt-precorrin 7. Cobalt-dihydro-precorrin 6 + S-Adenosyl-L-methionine <=> Cobalt-precorrin 7 + S-Adenosyl-L-homocysteine + CO2 (R07774, EC 2.1.1.196). Catalysed by precorrin-6B C5,15-methyltransferase / cobalt-precorrin-6B C5,C15-methyltransferase: cobL_1 (NIES2134_104540); cobalt-precorrin-6B (C15)-methyltransferase: cobL_2 (NIES2134_114270).
11) Cobalt-precorrin 7 <=> Cobalt-precorrin 8. Cobalt-precorrin 7 + S-Adenosyl-L-methionine <=> Cobalt-precorrin 8 + S-Adenosyl-L-homocysteine (R07775, EC 2.1.1.289). Catalysed by precorrin-6B C5,15-methyltransferase / cobalt-precorrin-6B C5,C15-methyltransferase: cobL_1.
12) Cobalt-precorrin 8 <=> Cobyrinate (R05814, EC 5.4.99.60). Catalysed by precorrin-8X/cobalt-precorrin-8 methylmutase: cobH (NIES2134_104550), NIES2134_106760.
13) Cobyrinate <=> Cob(II)yrinate a,c diamide. Cobyrinate + 2 L-Glutamine + 2 ATP + 2 H2O <=> Cob(II)yrinate a,c diamide + 2 L-Glutamate + 2 ADP + 2 Orthophosphate (R05815, EC 6.3.5.11). Catalysed by cobyrinic acid a,c-diamide synthase: cobB (NIES2134_117730).

[Reaction sequence 40 (genes listed for only part of it)]
1) Geranylgeranyl diphosphate <=> Prephytoene diphosphate. 2 Geranylgeranyl diphosphate <=> Diphosphate + Prephytoene diphosphate (R02065, EC 2.5.1.32). Catalysed by 15-cis-phytoene synthase: pys (NIES2134_114770).
2) Prephytoene diphosphate <=> 15-cis-Phytoene. Prephytoene diphosphate <=> Diphosphate + 15-cis-Phytoene (R04218, EC 2.5.1.32). Catalysed by 15-cis-phytoene synthase: pys.
3) 15-cis-Phytoene <=> 15,9'-dicis-Phytofluene. 15-cis-Phytoene + Plastoquinone <=> 15,9'-dicis-Phytofluene + Plastoquinol (R09653, EC 1.3.5.5). Catalysed by 15-cis-phytoene desaturase: pds (NIES2134_114780).
4) 15,9'-dicis-Phytofluene <=> 9,15,9'-tricis-zeta-Carotene. 15,9'-dicis-Phytofluene + Plastoquinone <=> 9,15,9'-tricis-zeta-Carotene + Plastoquinol (R09654, EC 1.3.5.5). Catalysed by 15-cis-phytoene desaturase: pds.
5) 9,15,9'-tricis-zeta-Carotene <=> 9,9'-dicis-zeta-Carotene (R09655, EC 5.2.1.12). Catalysed by zeta-carotene isomerase: NIES2134_123860.
6) 9,9'-dicis-zeta-Carotene <=> 7,9,9'-tricis-Neurosporene. 9,9'-dicis-zeta-Carotene + Quinone <=> 7,9,9'-tricis-Neurosporene + Hydroquinone (R09656, EC 1.3.5.6). Catalysed by zeta-carotene desaturase: crtQ (NIES2134_100610).
7) 7,9,9'-tricis-Neurosporene <=> 7,9,7',9'-tetracis-Lycopene. 7,9,9'-tricis-Neurosporene + Quinone <=> 7,9,7',9'-tetracis-Lycopene + Hydroquinone (R09658, EC 1.3.5.6). Catalysed by zeta-carotene desaturase: crtQ.
8) 7,9,7',9'-tetracis-Lycopene <=> Lycopene. Reaction R07512. No gene is listed for this step.
9) From the product of step 2: 15-cis-Phytoene <=> all-trans-Phytofluene. Reaction R09692. No gene is listed for this step.
10) all-trans-Phytofluene <=> all-trans-zeta-Carotene. all-trans-Phytofluene + Acceptor <=> all-trans-zeta-Carotene + Reduced acceptor (R04787, EC 1.3.5.5). Catalysed by 15-cis-phytoene desaturase: pds.
11) all-trans-zeta-Carotene <=> all-trans-Neurosporene. all-trans-zeta-Carotene + Reduced acceptor + Oxygen <=> all-trans-Neurosporene + 2 H2O + Acceptor (R04798, EC 1.3.5.6). Catalysed by zeta-carotene desaturase: crtQ.
12) all-trans-Neurosporene <=> Lycopene. all-trans-Neurosporene + Reduced acceptor + Oxygen <=> Lycopene + Acceptor + 2 H2O (R04800, EC 1.3.5.6). Catalysed by zeta-carotene desaturase: crtQ.

[Reaction sequence 41 (genes listed for only part of it)]
1) GTP <=> Formamidopyrimidine nucleoside triphosphate. Reaction R00428 (folE), as in step 1 of reaction sequence 10.
2) Formamidopyrimidine nucleoside triphosphate <=> 2,5-Diaminopyrimidine nucleoside triphosphate. Reaction R05046 (folE), as in step 2 of reaction sequence 10.
3) 2,5-Diaminopyrimidine nucleoside triphosphate <=> 2,5-Diamino-6-(5'-triphosphoryl-3',4'-trihydroxy-2'-oxopentyl)-amino-4-oxopyrimidine. Reaction R05048 (folE), as in step 3 of reaction sequence 10.
4) 2,5-Diamino-6-(5'-triphosphoryl-3',4'-trihydroxy-2'-oxopentyl)-amino-4-oxopyrimidine <=> 7,8-Dihydroneopterin 3'-triphosphate. Reaction R04639 (folE), as in step 4 of reaction sequence 10.
5) 7,8-Dihydroneopterin 3'-triphosphate <=> Dihydroneopterin phosphate. Reaction R04638. No gene is listed for this step.
6) Dihydroneopterin phosphate <=> 7,8-Dihydroneopterin. Reaction R04621. No gene is listed for this step.
7) 7,8-Dihydroneopterin <=> 6-(Hydroxymethyl)-7,8-dihydropterin. 7,8-Dihydroneopterin <=> Glycolaldehyde + 6-(Hydroxymethyl)-7,8-dihydropterin (R03504, EC 4.1.2.25). Catalysed by 7,8-dihydroneopterin aldolase/epimerase/oxygenase: NIES2134_123280.
8) 6-(Hydroxymethyl)-7,8-dihydropterin <=> 6-Hydroxymethyl-7,8-dihydropterin diphosphate. ATP + 6-(Hydroxymethyl)-7,8-dihydropterin <=> AMP + 6-Hydroxymethyl-7,8-dihydropterin diphosphate (R03503, EC 2.7.6.3). Catalysed by 2-amino-4-hydroxy-6-hydroxymethyldihydropteridine diphosphokinase: folK (NIES2134_104610).
9) From the product of step 7: 6-(Hydroxymethyl)-7,8-dihydropterin <=> Dihydropteroate. 6-(Hydroxymethyl)-7,8-dihydropterin + 4-Aminobenzoate <=> Dihydropteroate + H2O (R03066, EC 2.5.1.15). Catalysed by dihydropteroate synthase: folP (NIES2134_114360).
10) From the product of step 8: 6-Hydroxymethyl-7,8-dihydropterin diphosphate <=> Dihydropteroate. 6-Hydroxymethyl-7,8-dihydropterin diphosphate + 4-Aminobenzoate <=> Diphosphate + Dihydropteroate (R03067, EC 2.5.1.15). Catalysed by dihydropteroate synthase: folP.
11) Dihydropteroate <=> Dihydrofolate. ATP + Dihydropteroate + L-Glutamate <=> ADP + Orthophosphate + Dihydrofolate (R02237, EC 6.3.2.12, 6.3.2.17). Catalysed by dihydrofolate synthase / folylpolyglutamate synthase: folC (NIES2134_104730).
12) Dihydrofolate <=> Tetrahydrofolate. Reaction R00936 or R00939. No gene is listed for this step.

[Reaction sequence 42 (genes listed for only part of it)]
1) 5-Phospho-alpha-D-ribose 1-diphosphate <=> 1-(5-Phospho-D-ribosyl)-ATP. 1-(5-Phospho-D-ribosyl)-ATP + Diphosphate <=> ATP + 5-Phospho-alpha-D-ribose 1-diphosphate (R01071, EC 2.4.2.17). Catalysed by ATP phosphoribosyltransferase: hisG (NIES2134_104630); ATP phosphoribosyltransferase regulatory subunit: NIES2134_104640.
2) 1-(5-Phospho-D-ribosyl)-ATP <=> Phosphoribosyl-AMP. 1-(5-Phospho-D-ribosyl)-ATP + H2O <=> Phosphoribosyl-AMP + Diphosphate (R04035, EC 3.6.1.31). Catalysed by phosphoribosyl-AMP cyclohydrolase / phosphoribosyl-ATP pyrophosphohydrolase: hisIE (NIES2134_105130).
3) Phosphoribosyl-AMP <=> 5-(5-Phospho-D-ribosylaminoformimino)-1-(5-phosphoribosyl)-imidazole-4-carboxamide. Phosphoribosyl-AMP + H2O <=> 5-(5-Phospho-D-ribosylaminoformimino)-1-(5-phosphoribosyl)-imidazole-4-carboxamide (R04037, EC 3.5.4.19). Catalysed by phosphoribosyl-AMP cyclohydrolase / phosphoribosyl-ATP pyrophosphohydrolase: hisIE.
4) 5-(5-Phospho-D-ribosylaminoformimino)-1-(5-phosphoribosyl)-imidazole-4-carboxamide <=> N-(5'-Phospho-D-1'-ribulosylformimino)-5-amino-1-(5''-phospho-D-ribosyl)-4-imidazolecarboxamide (R04640, EC 5.3.1.16). Catalysed by phosphoribosylformimino-5-aminoimidazole carboxamide ribotide isomerase: hisA (NIES2134_104980).
5) N-(5'-Phospho-D-1'-ribulosylformimino)-5-amino-1-(5''-phospho-D-ribosyl)-4-imidazolecarboxamide <=> D-erythro-1-(Imidazol-4-yl)glycerol 3-phosphate. N-(5'-Phospho-D-1'-ribulosylformimino)-5-amino-1-(5''-phospho-D-ribosyl)-4-imidazolecarboxamide + L-Glutamine <=> D-erythro-1-(Imidazol-4-yl)glycerol 3-phosphate + 1-(5'-Phosphoribosyl)-5-amino-4-imidazolecarboxamide + L-Glutamate (R04558, EC 4.3.2.10). Catalysed by imidazole glycerol-phosphate synthase subunit HisF: hisF (NIES2134_113210); imidazole glycerol-phosphate synthase subunit HisH: hisH (NIES2134_114510).
6) D-erythro-1-(Imidazol-4-yl)glycerol 3-phosphate <=> 3-(Imidazol-4-yl)-2-oxopropyl phosphate. D-erythro-1-(Imidazol-4-yl)glycerol 3-phosphate <=> 3-(Imidazol-4-yl)-2-oxopropyl phosphate + H2O (R03457, EC 4.2.1.19). Catalysed by imidazoleglycerol-phosphate dehydratase: hisB (NIES2134_123990).
7) 3-(Imidazol-4-yl)-2-oxopropyl phosphate <=> L-Histidinol phosphate. L-Histidinol phosphate + 2-Oxoglutarate <=> 3-(Imidazol-4-yl)-2-oxopropyl phosphate + L-Glutamate (R03243, EC 2.6.1.9). Catalysed by histidinol-phosphate aminotransferase: NIES2134_100940.
8) L-Histidinol phosphate <=> L-Histidinol. Reaction R03013. No gene is listed for this step.
9) L-Histidinol <=> L-Histidinal. L-Histidinol + NAD+ <=> L-Histidinal + NADH + H+ (R03012, EC 1.1.1.23). Catalysed by histidinol dehydrogenase: hisD (NIES2134_121780).
10) L-Histidinal <=> L-Histidine. L-Histidinal + H2O + NAD+ <=> L-Histidine + NADH + H+ (R01163, EC 1.1.1.23). Catalysed by histidinol dehydrogenase: hisD.

[Reaction sequence 43 (genes listed for only part of it)]
1) Chorismate <=> Isochorismate (R01717, EC 5.4.4.2). Catalysed by menaquinone-specific isochorismate synthase: NIES2134_113510.
2) Isochorismate <=> 2-Succinyl-5-enolpyruvyl-6-hydroxy-3-cyclohexene-1-carboxylate. Isochorismate + 2-Oxoglutarate <=> 2-Succinyl-5-enolpyruvyl-6-hydroxy-3-cyclohexene-1-carboxylate + CO2 (R08165, EC 2.2.1.9). Catalysed by 2-succinyl-5-enolpyruvyl-6-hydroxy-3-cyclohexene-1-carboxylate synthase: menD (NIES2134_124030).
3) 2-Succinyl-5-enolpyruvyl-6-hydroxy-3-cyclohexene-1-carboxylate <=> (1R,6R)-6-Hydroxy-2-succinylcyclohexa-2,4-diene-1-carboxylate. Reaction R08166. No gene is listed for this step.
4) (1R,6R)-6-Hydroxy-2-succinylcyclohexa-2,4-diene-1-carboxylate <=> 2-Succinylbenzoate. 2-Succinylbenzoate + H2O <=> (1R,6R)-6-Hydroxy-2-succinylcyclohexa-2,4-diene-1-carboxylate (R04031, EC 4.2.1.113). Catalysed by o-succinylbenzoate synthase: NIES2134_113100.
5) 2-Succinylbenzoate <=> 2-Succinylbenzoyl-CoA. ATP + 2-Succinylbenzoate + CoA <=> AMP + Diphosphate + 2-Succinylbenzoyl-CoA (R04030, EC 6.2.1.26). Catalysed by o-succinylbenzoate---CoA ligase: menE (NIES2134_113590).
6) 2-Succinylbenzoyl-CoA <=> 1,4-Dihydroxy-2-naphthoyl-CoA. 2-Succinylbenzoyl-CoA <=> 1,4-Dihydroxy-2-naphthoyl-CoA + H2O (R07263, EC 4.1.3.36). Catalysed by naphthoate synthase: menB (NIES2134_125200).
7) 1,4-Dihydroxy-2-naphthoyl-CoA <=> 1,4-Dihydroxy-2-naphthoate. 1,4-Dihydroxy-2-naphthoyl-CoA + H2O <=> 1,4-Dihydroxy-2-naphthoate + CoA (R07262, EC 3.1.2.28). Catalysed by 1,4-dihydroxy-2-naphthoyl-CoA hydrolase: ycf83 (NIES2134_103020).
8) 1,4-Dihydroxy-2-naphthoate <=> 2-Carboxy-1,4-naphthoquinone. Reaction R12254. No gene is listed for this step.
9) 2-Carboxy-1,4-naphthoquinone + Phytyl diphosphate <=> 2-Phytyl-1,4-naphthoquinone. Phytyl diphosphate + 2-Carboxy-1,4-naphthoquinone <=> 2-Phytyl-1,4-naphthoquinone + Diphosphate + CO2 (R12255, EC 2.5.1.130). Catalysed by 2-carboxy-1,4-naphthoquinone phytyltransferase: menA (NIES2134_121190).
10) 2-Phytyl-1,4-naphthoquinone <=> Demethylphylloquinol. 2-Phytyl-1,4-naphthoquinone + NADPH + H+ <=> Demethylphylloquinol + NADP+ (R11061, EC 1.6.5.12). Catalysed by demethylphylloquinone reductase: ndbB (NIES2134_101430).
11) Demethylphylloquinol <=> Phylloquinol. Demethylphylloquinol + S-Adenosyl-L-methionine <=> Phylloquinol + S-Adenosyl-L-homocysteine (R04994, EC 2.1.1.329). Catalysed by demethylphylloquinol methyltransferase: NIES2134_103300.

[Reaction sequence 44 (genes listed for only part of it)]
1) Uroporphyrinogen III <=> Precorrin 2. Reaction R03194 (cobA, hemD), as in step 1 of reaction sequence 39.
2) Precorrin 2 <=> Precorrin 3A. S-Adenosyl-L-methionine + Precorrin 2 <=> S-Adenosyl-L-homocysteine + Precorrin 3A + H+ (R03948, EC 2.1.1.130). Catalysed by precorrin-2/cobalt-factor-2 C20-methyltransferase: cobI.
3) Precorrin 3A <=> Precorrin 3B. Reaction R05217. No gene is listed for this step.
4) Precorrin 3B <=> Precorrin 4. S-Adenosyl-L-methionine + Precorrin 3B <=> S-Adenosyl-L-homocysteine + Precorrin 4 (R05180, EC 2.1.1.131). Catalysed by cobalt-precorrin 5A hydrolase / cobalt-factor III methyltransferase / precorrin-3B C17-methyltransferase: cobJ.
5) Precorrin 4 <=> Precorrin 5. S-Adenosyl-L-methionine + Precorrin 4 <=> S-Adenosyl-L-homocysteine + Precorrin 5 (R05181, EC 2.1.1.133). Catalysed by precorrin-4/cobalt-precorrin-4 C11-methyltransferase: cobM.
6) Precorrin 5 <=> Precorrin 6X. Reaction R05219. No gene is listed for this step.
7) Precorrin 6X <=> Precorrin 6Y. Precorrin 6Y + NADP+ <=> Precorrin 6X + NADPH + H+ (R05150, EC 1.3.1.54). Catalysed by precorrin-6A/cobalt-precorrin-6A reductase: NIES2134_106850.
8) Precorrin 6Y <=> Precorrin 8X. 2 S-Adenosyl-L-methionine + Precorrin 6Y <=> 2 S-Adenosyl-L-homocysteine + Precorrin 8X + CO2 (R05149, EC 2.1.1.132). Catalysed by precorrin-6B C5,15-methyltransferase / cobalt-precorrin-6B C5,C15-methyltransferase: cobL_1.
9) Precorrin 8X <=> Hydrogenobyrinate (R05177, EC 5.4.99.61). Catalysed by precorrin-8X/cobalt-precorrin-8 methylmutase: cobH, NIES2134_106760.
10) Hydrogenobyrinate <=> Hydrogenobyrinate a,c diamide. Hydrogenobyrinate + 2 L-Glutamine + 2 ATP + 2 H2O <=> Hydrogenobyrinate a,c diamide + 2 Orthophosphate + 2 L-Glutamate + 2 ADP (R05224, EC 6.3.5.9). Catalysed by cobyrinic acid a,c-diamide synthase: cobB.
11) Hydrogenobyrinate a,c diamide <=> Cob(II)yrinate a,c diamide. Hydrogenobyrinate a,c diamide + Cobalt ion + ATP + H2O <=> Cob(II)yrinate a,c diamide + Orthophosphate + ADP + H+ (R05227, EC 6.6.1.2). Catalysed by cobaltochelatase CobN: cobN (NIES2134_110200).

[Reaction sequence 45 (genes listed for only part of it)]
1) GTP <=> 2,5-Diamino-6-(5-phospho-D-ribosylamino)pyrimidin-4(3H)-one. GTP + 4 H2O <=> Formate + 2,5-Diamino-6-(5-phospho-D-ribosylamino)pyrimidin-4(3H)-one + 2 Orthophosphate (R00425, EC 3.5.4.25). Catalysed by 3,4-dihydroxy 2-butanone 4-phosphate synthase / GTP cyclohydrolase II: ribA (NIES2134_116450).
2) 2,5-Diamino-6-(5-phospho-D-ribosylamino)pyrimidin-4(3H)-one <=> 5-Amino-6-(5'-phosphoribosylamino)uracil. 2,5-Diamino-6-(5-phospho-D-ribosylamino)pyrimidin-4(3H)-one + H2O <=> 5-Amino-6-(5'-phosphoribosylamino)uracil + Ammonia (R03459, EC 3.5.4.26). Catalysed by diaminohydroxyphosphoribosylaminopyrimidine deaminase / 5-amino-6-(5-phosphoribosylamino)uracil reductase: ribD (NIES2134_120750).
3) 5-Amino-6-(5'-phosphoribosylamino)uracil <=> 5-Amino-6-(5'-phospho-D-ribitylamino)uracil. 5-Amino-6-(5'-phospho-D-ribitylamino)uracil + NADP+ <=> 5-Amino-6-(5'-phosphoribosylamino)uracil + NADPH + H+ (R03458, EC 1.1.1.193). Catalysed by diaminohydroxyphosphoribosylaminopyrimidine deaminase / 5-amino-6-(5-phosphoribosylamino)uracil reductase: ribD.
4) 5-Amino-6-(5'-phospho-D-ribitylamino)uracil <=> 5-Amino-6-(1-D-ribitylamino)uracil. Reaction R07280. No gene is listed for this step.
5) New starting compound: D-Ribulose 5-phosphate <=> L-3,4-Dihydroxybutan-2-one 4-phosphate. D-Ribulose 5-phosphate <=> L-3,4-Dihydroxybutan-2-one 4-phosphate + Formate (R07281, EC 4.1.99.12). Catalysed by 3,4-dihydroxy 2-butanone 4-phosphate synthase / GTP cyclohydrolase II: ribA.
6) 5-Amino-6-(1-D-ribitylamino)uracil + L-3,4-Dihydroxybutan-2-one 4-phosphate <=> 6,7-Dimethyl-8-(D-ribityl)lumazine. 5-Amino-6-(1-D-ribitylamino)uracil + L-3,4-Dihydroxybutan-2-one 4-phosphate <=> 6,7-Dimethyl-8-(D-ribityl)lumazine + 2 H2O + Orthophosphate (R04457, EC 2.5.1.78). Catalysed by 6,7-dimethyl-8-ribityllumazine synthase: ribH (NIES2134_103480).
7) 6,7-Dimethyl-8-(D-ribityl)lumazine <=> Riboflavin. 2 6,7-Dimethyl-8-(D-ribityl)lumazine <=> Riboflavin + 5-Amino-6-(1-D-ribitylamino)uracil (R00066, EC 2.5.1.9). Catalysed by riboflavin synthase: ribC (NIES2134_116020).
8) Riboflavin <=> FMN. ATP + Riboflavin <=> ADP + FMN (R00549, EC 2.7.1.26). Catalysed by riboflavin kinase / FMN adenylyltransferase: ribF (NIES2134_114730).
9) FMN <=> FAD. ATP + FMN <=> Diphosphate + FAD (R00161, EC 2.7.7.2). Catalysed by riboflavin kinase / FMN adenylyltransferase: ribF.

[Reaction sequence 46 (genes listed for only part of it)]
1) Acetyl-CoA + Oxaloacetate <=> Citrate. Reaction R00351 (NIES2134_107590), as in step 1 of reaction sequence 18.
2) Citrate <=> Isocitrate. Reaction R01325 (NIES2134_105430), as in step 2 of reaction sequence 18. Then: Reaction R01900 (NIES2134_105430), as in step 2 of reaction sequence 18. Alternatively: Reaction R01324 (NIES2134_105430), as in step 2 of reaction sequence 18.
3) Isocitrate <=> 2-Oxoglutarate. Reaction R00709 (NIES2134_103920), as in step 3 of reaction sequence 18.
4) 2-Oxoglutarate + Enzyme N6-(lipoyl)lysine => [Dihydrolipoyllysine-residue succinyltransferase] S-succinyldihydrolipoyllysine. Reaction R00621 then R03316 or R01700. No gene is listed for this step.
5) [Dihydrolipoyllysine-residue succinyltransferase] S-succinyldihydrolipoyllysine => Succinyl-CoA + Enzyme N6-(dihydrolipoyl)lysine. Reaction R02570. No gene is listed for this step.
6) Enzyme N6-(dihydrolipoyl)lysine <=> Enzyme N6-(lipoyl)lysine. Enzyme N6-(dihydrolipoyl)lysine + NAD+ <=> Enzyme N6-(lipoyl)lysine + NADH + H+ (R07618, EC 1.8.1.4). Catalysed by dihydrolipoyl dehydrogenase: NIES2134_110510.
7) Succinyl-CoA <=> Succinate. Reaction R00405 or R00432 or R00727 or R10343. No gene is listed for this step.
8) Succinate <=> Fumarate. Quinone + Succinate <=> Hydroquinone + Fumarate (R02164, EC 1.3.5.1). Catalysed by succinate dehydrogenase flavoprotein subunit: NIES2134_111720; succinate dehydrogenase iron-sulfur subunit: NIES2134_116750; succinate dehydrogenase cytochrome b subunit: NIES2134_109320.
9) Fumarate <=> (S)-Malate. (S)-Malate <=> Fumarate + H2O (R01082, EC 4.2.1.2). Catalysed by fumarate hydratase, class II: NIES2134_114480.
10) (S)-Malate <=> Oxaloacetate. Reaction R00342 or R00361. No gene is listed for this step.

[Reaction sequence 47 (genes listed for only part of it)]
1) Cob(II)yrinate a,c diamide <=> Adenosyl cobyrinate a,c diamide. 2 ATP + 2 Cob(II)yrinate a,c diamide + [Reduced NADPH---hemoprotein reductase] <=> 2 Triphosphate + 2 Adenosyl cobyrinate a,c diamide + [Oxidized NADPH---hemoprotein reductase] (R12184, EC 2.5.1.17). Catalysed by cob(I)alamin adenosyltransferase: NIES2134_110010; cob(I)alamin adenosyltransferase: cobO (NIES2134_101090), NIES2134_121680.
2) Adenosyl cobyrinate a,c diamide <=> Adenosyl cobyrinate hexaamide. Adenosyl cobyrinate a,c diamide + 4 L-Glutamine + 4 ATP + 4 H2O <=> Adenosyl cobyrinate hexaamide + 4 L-Glutamate + 4 Orthophosphate + 4 ADP (R05225, EC 6.3.5.10). Catalysed by adenosylcobyric acid synthase: cobQ (NIES2134_116340).
3) Adenosyl cobyrinate hexaamide <=> Adenosyl cobinamide. ATP + Adenosyl cobyrinate hexaamide + (R)-1-Aminopropan-2-ol <=> ADP + Orthophosphate + Adenosyl cobinamide (R07302, EC 6.3.1.10). Catalysed by adenosylcobinamide-phosphate synthase: cobD (NIES2134_107770).
4) Adenosyl cobinamide <=> Adenosyl cobinamide phosphate. Adenosyl cobinamide + ATP <=> Adenosyl cobinamide phosphate + ADP (R05221, EC 2.7.1.156). Catalysed by adenosylcobinamide kinase / adenosylcobinamide-phosphate guanylyltransferase: cobP (NIES2134_106360). Alternatively: Adenosyl cobinamide + GTP <=> Adenosyl cobinamide phosphate + GDP (R06558, EC 2.7.1.156). Catalysed by adenosylcobinamide kinase / adenosylcobinamide-phosphate guanylyltransferase: cobP.
* Alternative to steps 3-4: Adenosyl cobyrinate hexaamide <=> Adenosyl cobinamide phosphate. Adenosyl cobyrinate hexaamide + D-1-Aminopropan-2-ol O-phosphate + ATP <=> Adenosyl cobinamide phosphate + ADP + Orthophosphate (R06529, EC 6.3.1.10). Catalysed by adenosylcobinamide-phosphate synthase: cobD.
5) Adenosyl cobinamide phosphate <=> Adenosine-GDP-cobinamide. Adenosyl cobinamide phosphate + GTP <=> Adenosine-GDP-cobinamide + Diphosphate (R05222, EC 2.7.7.62). Catalysed by adenosylcobinamide kinase / adenosylcobinamide-phosphate guanylyltransferase: cobP.
6) New starting compound: Dimethylbenzimidazole <=> N1-(5-Phospho-alpha-D-ribosyl)-5,6-dimethylbenzimidazole. Reaction R04148. No gene is listed for this step.
7) N1-(5-Phospho-alpha-D-ribosyl)-5,6-dimethylbenzimidazole <=> alpha-Ribazole. Reaction R04594. No gene is listed for this step.
8) Adenosine-GDP-cobinamide + alpha-Ribazole <=> Cobamide coenzyme. Cobamide coenzyme + GMP <=> Adenosine-GDP-cobinamide + alpha-Ribazole (R05223, EC 2.7.8.26). Catalysed by adenosylcobinamide-GDP ribazoletransferase: NIES2134_112160.

[Reaction sequence 48 (genes listed for only part of it)]
1) Malonyl-[acyl-carrier protein] <=> Malonyl-[acp] methyl ester. Reaction R09543. No gene is listed for this step.
2) Malonyl-[acp] methyl ester <=> 3-Ketoglutaryl-[acp] methyl ester. Malonyl-[acp] methyl ester + Malonyl-[acyl-carrier protein] <=> 3-Ketoglutaryl-[acp] methyl ester + CO2 + Acyl-carrier protein (R10115, EC 2.3.1.179). Catalysed by 3-oxoacyl-[acyl-carrier-protein] synthase II: NIES2134_106210, NIES2134_117960.
3) 3-Ketoglutaryl-[acp] methyl ester <=> 3-Hydroxyglutaryl-[acp] methyl ester. 3-Ketoglutaryl-[acp] methyl ester + NADPH + H+ <=> 3-Hydroxyglutaryl-[acp] methyl ester + NADP+ (R10116, EC 1.1.1.100). Catalysed by 3-oxoacyl-[acyl-carrier protein] reductase: NIES2134_114090.
4) 3-Hydroxyglutaryl-[acp] methyl ester <=> Enoylglutaryl-[acp] methyl ester. 3-Hydroxyglutaryl-[acp] methyl ester <=> Enoylglutaryl-[acp] methyl ester + H2O (R10117, EC 4.2.1.59). Catalysed by 3-hydroxyacyl-[acyl-carrier-protein] dehydratase: NIES2134_117140.
5) Enoylglutaryl-[acp] methyl ester <=> Glutaryl-[acp] methyl ester. Enoylglutaryl-[acp] methyl ester + NADPH + H+ <=> Glutaryl-[acp] methyl ester + NADP+ (R10118, EC 1.3.1.10). Catalysed by enoyl-[acyl-carrier protein] reductase I: NIES2134_116110.
6) Glutaryl-[acp] methyl ester <=> 3-Ketopimeloyl-[acp] methyl ester. Glutaryl-[acp] methyl ester + Malonyl-[acyl-carrier protein] <=> 3-Ketopimeloyl-[acp] methyl ester + CO2 + Acyl-carrier protein (R10119, EC 2.3.1.179). Catalysed by 3-oxoacyl-[acyl-carrier-protein] synthase II: NIES2134_106210, NIES2134_117960.
7) 3-Ketopimeloyl-[acp] methyl ester <=> 3-Hydroxypimeloyl-[acp] methyl ester. 3-Ketopimeloyl-[acp] methyl ester + NADPH + H+ <=> 3-Hydroxypimeloyl-[acp] methyl ester + NADP+ (R10120, EC 1.1.1.100). Catalysed by 3-oxoacyl-[acyl-carrier protein] reductase: NIES2134_114090.
8) 3-Hydroxypimeloyl-[acp] methyl ester <=> Enoylpimeloyl-[acp] methyl ester. 3-Hydroxypimeloyl-[acp] methyl ester <=> Enoylpimeloyl-[acp] methyl ester + H2O (R10121, EC 4.2.1.59). Catalysed by 3-hydroxyacyl-[acyl-carrier-protein] dehydratase: NIES2134_117140.
9) Enoylpimeloyl-[acp] methyl ester <=> Pimeloyl-[acyl-carrier protein] methyl ester. Enoylpimeloyl-[acp] methyl ester + NADPH + H+ <=> Pimeloyl-[acyl-carrier protein] methyl ester + NADP+ (R10122, EC 1.3.1.10). Catalysed by enoyl-[acyl-carrier protein] reductase I: NIES2134_116110.
10) Pimeloyl-[acyl-carrier protein] methyl ester <=> Pimeloyl-[acyl-carrier protein]. Reaction R09725. No gene is listed for this step.

[Reaction sequence 49 (genes listed for only part of it)]
1) L-Glutamyl-tRNA(Glu) <=> (S)-4-Amino-5-oxopentanoate. Reaction R04109 (hemA), as in step 2 of reaction sequence 7.
2) (S)-4-Amino-5-oxopentanoate <=> 5-Aminolevulinate. Reaction R02272 (hemL), as in step 3 of reaction sequence 7.
3) 5-Aminolevulinate <=> Porphobilinogen. Reaction R00036 (hemB), as in step 4 of reaction sequence 7.
4) Porphobilinogen <=> Hydroxymethylbilane. Reaction R00084 (hemC), as in step 5 of reaction sequence 7.
5) Hydroxymethylbilane <=> Uroporphyrinogen III. Reaction R03165 (hemD), as in step 6 of reaction sequence 7.
6) Uroporphyrinogen III <=> Coproporphyrinogen III. Reaction R03197 (hemE), as in step 7 of reaction sequence 7.
7) Coproporphyrinogen III <=> Coproporphyrin III. Coproporphyrinogen III + 3 Oxygen <=> Coproporphyrin III + 3 Hydrogen peroxide (R04178, EC 1.3.3.15). Catalysed by protoporphyrinogen/coproporphyrinogen III oxidase: NIES2134_104240.
8) Coproporphyrin III <=> Fe-coproporphyrin III. Fe-coproporphyrin III + 2 H+ <=> Coproporphyrin III + Fe2+ (R11329, EC 4.99.1.9). Catalysed by protoporphyrin/coproporphyrin ferrochelatase: hemH.
9) Fe-coproporphyrin III <=> Heme. Reaction R11522. No gene is listed for this step.

[Reaction sequence 50 (genes listed for only part of it)]
1) L-Aspartate <=> 4-Phospho-L-aspartate. Reaction R00480 (NIES2134_117580), as in step 1 of reaction sequence 9.
2) 4-Phospho-L-aspartate <=> L-Aspartate 4-semialdehyde. Reaction R02291 (asd), as in step 2 of reaction sequence 9.
3) L-Aspartate 4-semialdehyde <=> L-Homoserine. Reaction R01773 (thrA), as in step 3 of reaction sequence 13. Alternatively: Reaction R01775 (thrA), as in step 3 of reaction sequence 13.
4) L-Homoserine <=> O-Succinyl-L-homoserine. Reaction R01777. No gene is listed for this step.
5) O-Succinyl-L-homoserine <=> L-Cystathionine. Reaction R03260. No gene is listed for this step.
6) From the product of step 3: L-Homoserine <=> O-Phospho-L-homoserine. Reaction R01771 (thrB), as in step 4 of reaction sequence 13.
7) O-Phospho-L-homoserine <=> L-Cystathionine. Reaction R13363. No gene is listed for this step.
8) L-Cystathionine <=> L-Homocysteine. Reaction R01286. No gene is listed for this step.
9) L-Homocysteine <=> L-Methionine. 5-Methyltetrahydrofolate + L-Homocysteine <=> Tetrahydrofolate + L-Methionine (R00946, EC 2.1.1.13). Catalysed by 5-methyltetrahydrofolate--homocysteine methyltransferase: metH (NIES2134_107220). Alternatively: 5-Methyltetrahydropteroyltri-L-glutamate + L-Homocysteine <=> Tetrahydropteroyltri-L-glutamate + L-Methionine (R04405, EC 2.1.1.14). Catalysed by 5-methyltetrahydropteroyltriglutamate--homocysteine methyltransferase: NIES2134_106510.

[Reaction sequence 51 (genes listed for only part of it)]
1) Phosphoenolpyruvate + D-Erythrose 4-phosphate <=> 2-Dehydro-3-deoxy-D-arabino-heptonate 7-phosphate. Phosphoenolpyruvate + D-Erythrose 4-phosphate + H2O <=> 2-Dehydro-3-deoxy-D-arabino-heptonate 7-phosphate + Orthophosphate (R01826, EC 2.5.1.54). Catalysed by 3-deoxy-7-phosphoheptulonate synthase: NIES2134_114860; 3-deoxy-7-phosphoheptulonate synthase: ccmA (NIES2134_100860).
2) 2-Dehydro-3-deoxy-D-arabino-heptonate 7-phosphate <=> 3-Dehydroquinate. 2-Dehydro-3-deoxy-D-arabino-heptonate 7-phosphate <=> 3-Dehydroquinate + Orthophosphate (R03083, EC 4.2.3.4). Catalysed by 3-dehydroquinate synthase: aroB (NIES2134_102480).
3) 3-Dehydroquinate <=> 3-Dehydroshikimate. 3-Dehydroquinate <=> 3-Dehydroshikimate + H2O (R03084, EC 4.2.1.10). Catalysed by 3-dehydroquinate dehydratase II: aroQ (NIES2134_103090).
4) 3-Dehydroshikimate <=> Shikimate. Reaction R02413. No gene is listed for this step.
5) Shikimate <=> Shikimate 3-phosphate. ATP + Shikimate <=> ADP + Shikimate 3-phosphate (R02412, EC 2.7.1.71). Catalysed by shikimate kinase: aroK (NIES2134_110380).
6) Shikimate 3-phosphate <=> 5-O-(1-Carboxyvinyl)-3-phosphoshikimate. Phosphoenolpyruvate + Shikimate 3-phosphate <=> Orthophosphate + 5-O-(1-Carboxyvinyl)-3-phosphoshikimate (R03460, EC 2.5.1.19). Catalysed by 3-phosphoshikimate 1-carboxyvinyltransferase: aroA (NIES2134_100680).
7) 5-O-(1-Carboxyvinyl)-3-phosphoshikimate <=> Chorismate. 5-O-(1-Carboxyvinyl)-3-phosphoshikimate <=> Chorismate + Orthophosphate (R01714, EC 4.2.3.5). Catalysed by chorismate synthase: aroC (NIES2134_120190).

[Reaction sequence 52]
1) L-Glutamine <=> Carbamoyl phosphate. Reaction R00575 (pyrA, NIES2134_102690), as in step 2 of reaction sequence 14.
2) Carbamoyl phosphate <=> N-Carbamoyl-L-aspartate. Carbamoyl phosphate + L-Aspartate <=> Orthophosphate + N-Carbamoyl-L-aspartate (R01397, EC 2.1.3.2). Catalysed by aspartate carbamoyltransferase catalytic subunit: pyrB (NIES2134_114750).
3) N-Carbamoyl-L-aspartate <=> (S)-Dihydroorotate. (S)-Dihydroorotate + H2O <=> N-Carbamoyl-L-aspartate (R01993, EC 3.5.2.3). Catalysed by dihydroorotase: NIES2134_105710, pyrC (NIES2134_114470).
4) (S)-Dihydroorotate <=> Orotate. (S)-Dihydroorotate + Quinone <=> Orotate + Hydroquinone (R01868, EC 1.3.5.2). Catalysed by dihydroorotate dehydrogenase: pyrD (NIES2134_108410).
5) Orotate + 5-Phospho-alpha-D-ribose 1-diphosphate <=> Orotidine 5'-phosphate. Orotidine 5'-phosphate + Diphosphate <=> Orotate + 5-Phospho-alpha-D-ribose 1-diphosphate (R01870, EC 2.4.2.10). Catalysed by orotate phosphoribosyltransferase: NIES2134_117530.
6) Orotidine 5'-phosphate <=> UMP. Orotidine 5'-phosphate <=> UMP + CO2 (R00965, EC 4.1.1.23). Catalysed by orotidine-5'-phosphate decarboxylase: pyrF (NIES2134_125030).

This pathway is Metabolic pathways - Thermostichus vulcanus.
KEGG pathway tvn01100
